Francisella tularensis subsp. novicida U112 SEED model (ModelSEED/ProjectNotebooks): genome-scale metabolic model of Francisella tularensis subsp. novicida U112
File Francisella tularensis subsp. novicida U112.xml in the GitHub repository ModelSEED/ProjectNotebooks.

The model has 1007 reactions, 983 metabolites and 543 genes. Metabolites by compartment: cytosol 830, extracellular 153.

Subsystems (reactions, genes):
- Reactions with no subsystem: 543, 292
- Exchange and demand reactions: 77, 0
- Fatty Acid Biosynthesis FASII: 32, 12
- pyrimidine conversions: 28, 13
- Purine conversions: 18, 12
- TCA Cycle: 14, 17
- KDO2-Lipid A biosynthesis: 13, 14
- Folate Biosynthesis: 12, 9
- De Novo Purine Biosynthesis: 12, 11
- Branched-Chain Amino Acid Biosynthesis: 12, 8
- Coenzyme A Biosynthesis: 10, 9
- Mevalonate Branch of Isoprenoid Biosynthesis: 9, 7
- Heme and Siroheme Biosynthesis: 9, 8
- Tryptophan synthesis: 8, 6
- n-Phenylalkanoic acid degradation: 8, 3
- Riboflavin, FMN and FAD metabolism: 8, 5
- Ubiquinone Biosynthesis: 7, 8
- Common Pathway For Synthesis of Aromatic Compounds (DAHP synthase to chorismate): 7, 9
- Glutamine, Glutamate, Aspartate and Asparagine Biosynthesis: 7, 11
- NAD and NADP cofactor biosynthesis global: 7, 6
- Pyridoxin (Vitamin B6) Biosynthesis: 6, 5
- Deoxyribose and Deoxynucleoside Catabolism: 6, 5
- Pterin biosynthesis: 6, 2
- Glycerol and Glycerol-3-phosphate Uptake and Utilization: 6, 5
- Isoleucine degradation: 5, 4
- Glycolysis and Gluconeogenesis: 5, 5
- Methionine Biosynthesis: 5, 5
- Pentose phosphate pathway: 4, 3
- Pyruvate metabolism II: acetyl-CoA, acetogenesis from pyruvate: 4, 5
- Sucrose Metabolism: 4, 3
- Threonine and Homoserine Biosynthesis: 4, 4
- Biotin biosynthesis: 4, 5
- Pyruvate metabolism I: anaplerotic reactions, PEP: 4, 4
- Formaldehyde assimilation: Ribulose monophosphate pathway: 4, 3
- Lysine Biosynthesis DAP Pathway: 4, 6
- MLST: 4, 3
- Sialic Acid Metabolism: 3, 2
- Chitin and N-acetylglucosamine utilization: 3, 4
- Sucrose utilization: 3, 2
- Lactose and Galactose Uptake and Utilization: 3, 3
- Proline Synthesis: 3, 2
- Isoprenoid Biosynthesis: 3, 2
- Glycine cleavage system: 3, 7
- Methylglyoxal Metabolism: 3, 3
- Proline, 4-hydroxyproline uptake and utilization: 3, 1
- Inositol catabolism: 2, 1
- Butanol Biosynthesis: 2, 2
- Alanine biosynthesis: 2, 3
- Threonine degradation: 2, 2
- D-ribose utilization: 2, 3
- Carotenoids: 2, 2
- Inorganic Sulfur Assimilation: 2, 3
- Valine degradation: 2, 1
- Lysine degradation: 2, 2
- Arginine and Ornithine Degradation: 2, 2
- One-carbon metabolism by tetrahydropterines: 2, 2
- Serine Biosynthesis: 2, 2
- Methylcitrate cycle: 2, 1
- Protection from Reactive Oxygen Species: 2, 2
- Glutathione synthesis: 2, 2
- Menaquinone and Phylloquinone Biosynthesis: 2, 2
- Fermentations: Mixed acid: 1, 1
- Acetyl-CoA fermentation to Butyrate: 1, 1
- Pyruvate Alanine Serine Interconversions: 1, 1
- Methicillin resistance in Staphylococci: 1, 1
- Fermentations: Lactate: 1, 1
- Nudix proteins (nucleoside triphosphate hydrolases): 1, 1
- Threonine anaerobic catabolism gene cluster: 1, 1
- Thiamin biosynthesis: 1, 1
- N-linked Glycosylation in Bacteria: 1, 2
- Protein Acetylation and Deacetylation in Bacteria: 1, 1
- Biphenyl Degradation: 1, 1
- Di-Inositol-Phosphate biosynthesis: 1, 1
- Polyamine Metabolism: 1, 1
- Leucine Degradation and HMG-CoA Metabolism: 1, 1
- Phenylalanine synthesis: 1, 1
- Glycerolipid and Glycerophospholipid Metabolism in Bacteria: 1, 1
- Trehalose Uptake and Utilization: 1, 1
- LOS core oligosaccharide biosynthesis: 1, 1
- Mannose Metabolism: 1, 1
- Calvin-Benson cycle: 1, 1
- Siderophore enterobactin biosynthesis and ferric enterbactin transport: 1, 1
- Serine-glyoxylate cycle: 1, 1
- Propanediol utilization: 1, 1
- Catechol branch of beta-ketoadipate pathway: 1, 1
- Respiratory dehydrogenases 1: 1, 2
- tRNA processing: 1, 5
- dTDP-rhamnose synthesis: 1, 1
- Glu-tRNA(Gln) transamidation: 1, 1
- Glycolate, glyoxylate interconversions: 1, 1
- Chorismate Synthesis: 1, 2
- tRNA modification Archaea Henri: 1, 1
- Methionine Salvage: 1, 2

Biomass reaction Biomass: 40 H2O + 40 ATP + 3.87327e-06 NAD + 3.46033e-06 NADP + 3.35616e-06 CoA + 1.45688e-05 PPi + 3.27472e-06 FAD + 1.04232e-05 Pyridoxal phosphate + 6.42632e-06 S-Adenosyl-L-methionine + 7.4107e-06 AMP + 4.662e-05 Mn2+ + 5.81429e-06 GDP + 3.94477e-05 Zn2+ + 4.93097e-06 GTP + 7.96305e-06 CMP + 2.67094e-05 Sulfate + 5.34188e-06 CTP + 6.06171e-06 TPP + 4.07e-05 Cu2+ + 6.41026e-05 Ca2+ + 5.78804e-06 Tetrahydrofolate + 6.39427e-06 CDP + 7.32601e-05 Cl- + 7.08316e-06 GMP + 4.34594e-05 Co2+ + 5.44395e-06 10-Formyltetrahydrofolate + 6.57462e-05 K+ + 6.81942e-06 Riboflavin + 0.000106838 Mg + 1.7325e-05 Spermidine + 5.61073e-06 5-Methyltetrahydrofolate + 6.76407e-05 Bactoprenyl diphosphate + 4.57875e-05 Fe2+ + 4.57875e-05 fe3 + 0.025 DNA + 0.05 mRNA + 0.5 Protein + 7.18236e-06 ACP + 3.65257e-06 2-Demethylmenaquinone 8 + 1.49844e-05 core oligosaccharide lipid A + 3.58115e-06 Menaquinone 8 + 1.11557e-05 phosphatidylethanolamine dioctadecanoyl + 1.0725e-05 Phosphatidylglycerol dioctadecanoyl + 3.53182e-06 Ubiquinone-8 + 3.15338e-05 Peptidoglycan polymer (n subunits) + 1.15902e-05 Diisoheptadecanoylphosphatidylethanolamine + 1.15902e-05 Dianteisoheptadecanoylphosphatidylethanolamine + 1.11259e-05 Diisoheptadecanoylphosphatidylglycerol + 1.11259e-05 Dianteisoheptadecanoylphosphatidylglycerol + 5.69995e-06 Stearoylcardiolipin (B. subtilis) + 5.92698e-06 Isoheptadecanoylcardiolipin (B. subtilis) + 5.92698e-06 Anteisoheptadecanoylcardiolipin (B. subtilis) => 40 ADP + 40 Phosphate + 40 H+ + Biomass + 7.18236e-06 apo-ACP + 3.15338e-05 Peptidoglycan polymer (n-1 subunits)